One subsystem of output_orthofinder_from_IAI1 (PaulineGHG/aucomana), a genome-scale metabolic model of an organism or community that the file does not name: 3 reactions and 2 genes.

reaction | equation | compartment | EC | gene rule | PMID
myristoyl-acyl carrier protein (ACP)-dependent acyltransferase | a myristoyl-[acp] + α-Kdo-(2->4)-α-Kdo-(2->6)-(lauroyl)-lipid IVA (E. coli) -> α-D-Kdo-(2→4)-α-D-Kdo-(2→6)-lipid A (E. coli) + a soluble [acyl-carrier protein] | cytosol | - | EcHS_A1948 | -
palmitoleoyl-acyl carrier protein (ACP)-dependent acyltransferase | a palmitoleoyl-[acp] + α-Kdo-(2->4)-α-Kdo-(2->6)-lipid IVA (E. coli) -> Kdo2-(palmitoleoyl)-lipid IVA + a soluble [acyl-carrier protein] | cytosol | - | EcHS_A2514 | -
myristoyl-acyl carrier protein (ACP)-dependent acyltransferase | a myristoyl-[acp] + Kdo2-(palmitoleoyl)-lipid IVA -> (Kdo)2-lipid A, cold adapted + a soluble [acyl-carrier protein] | cytosol | - | EcHS_A1948 | -

Subsystem: superpathway of (Kdo)2-lipid A biosynthesis